One subsystem of 2021361.5 (emmamglass/Gardnerella_Pangenome), a genome-scale metabolic model of Bifidobacteriaceae bacterium NR017: 3 reactions and 4 genes.
The model file names no subsystems; reactions are grouped by the subsystem or pathway that their identifiers have in BiGG, VMH, KEGG or MetaCyc, so a group may be only a fragment of its pathway.
Identifiers like ccv:CCV52592_0433 are KEGG genes, often of other species, which seem to stand in for this genome's matching genes.

reaction | equation | compartment | EC | gene rule | PMID
Fumarate Hydratase | L-Malate <=> H2O + Fumarate | cytosol | 4.2.1.2 | ccv:CCV52592_0433 | -
Complex_II | Succinate + Q <=> QH2 + Fumarate | cytosol | 1.3.5.1 | gva:HMPREF0424_0867 or gva:HMPREF0424_0636 | -
Malate Dehydrogenase (Nad) | NAD + L-Malate <=> NADH + Oxaloacetate + H+ | cytosol | 1.1.1.299, 1.1.1.37 | gva:HMPREF0424_0584 | -

Genes: ccv:CCV52592_0433, gva:HMPREF0424_0867, gva:HMPREF0424_0636, gva:HMPREF0424_0584

Subsystem: Citrate cycle (TCA cycle)